# Biosynthesis of nucleotide sugars - Cupriavidus taiwanensis
KEGG pathway cti01250
Organism: Cupriavidus taiwanensis (Prokaryotes > Bacteria > Betaproteobacteria > Cupriavidus)
Derived from the reference map by orthology, which does not show that the pathway is active here.
Class: Pathway map

UDP-MurNAc biosynthesis, Fru-6P => UDP-MurNAc (module M00995, complete in this genome):
(1) D-Fructose 6-phosphate => D-Glucosamine 6-phosphate. L-Glutamine + D-Fructose 6-phosphate <=> L-Glutamate + D-Glucosamine 6-phosphate (R00768, EC 2.6.1.16). Catalysed by glutamine---fructose-6-phosphate transaminase (isomerizing): glmS (RALTA_A0205).
(2) D-Glucosamine 6-phosphate => alpha-D-Glucosamine 1-phosphate. alpha-D-Glucosamine 1-phosphate <=> D-Glucosamine 6-phosphate (R02060, EC 5.4.2.10). Catalysed by phosphoglucosamine mutase: glmM (RALTA_A1976).
(3) alpha-D-Glucosamine 1-phosphate => N-Acetyl-alpha-D-glucosamine 1-phosphate. Acetyl-CoA + alpha-D-Glucosamine 1-phosphate <=> CoA + N-Acetyl-alpha-D-glucosamine 1-phosphate (R05332, EC 2.3.1.157). Catalysed by bifunctional UDP-N-acetylglucosamine pyrophosphorylase / glucosamine-1-phosphate N-acetyltransferase: glmU (RALTA_A0204).
(4) N-Acetyl-alpha-D-glucosamine 1-phosphate => UDP-N-acetyl-alpha-D-glucosamine. UTP + N-Acetyl-alpha-D-glucosamine 1-phosphate <=> Diphosphate + UDP-N-acetyl-alpha-D-glucosamine (R00416, EC 2.7.7.23). Catalysed by bifunctional UDP-N-acetylglucosamine pyrophosphorylase / glucosamine-1-phosphate N-acetyltransferase: glmU.
(5) UDP-N-acetyl-alpha-D-glucosamine => UDP-N-acetyl-3-(1-carboxyvinyl)-D-glucosamine. Phosphoenolpyruvate + UDP-N-acetyl-alpha-D-glucosamine <=> UDP-N-acetyl-3-(1-carboxyvinyl)-D-glucosamine + Orthophosphate (R00660, EC 2.5.1.7). Catalysed by UDP-N-acetylglucosamine 1-carboxyvinyltransferase: murA (RALTA_A2877).
(6) UDP-N-acetyl-3-(1-carboxyvinyl)-D-glucosamine => UDP-N-acetylmuramate. UDP-N-acetylmuramate + NAD+ <=> UDP-N-acetyl-3-(1-carboxyvinyl)-D-glucosamine + NADH + H+ (R03191, EC 1.3.1.98). Catalysed by UDP-N-acetylmuramate dehydrogenase: murB (RALTA_A2536). Alternatively: UDP-N-acetylmuramate + NADP+ <=> UDP-N-acetyl-3-(1-carboxyvinyl)-D-glucosamine + NADPH + H+ (R03192, EC 1.3.1.98). Catalysed by UDP-N-acetylmuramate dehydrogenase: murB.

ADP-LDmanHep biosynthesis, sedoheptulose-7P => ADP-LDmanHep (module M00064, complete in this genome):
(1) Sedoheptulose 7-phosphate <=> D-glycero-beta-D-manno-Heptose 7-phosphate (R05645, EC 5.3.1.28). Catalysed by D-sedoheptulose 7-phosphate isomerase: diaA (RALTA_A3031).
(2) D-glycero-beta-D-manno-Heptose 7-phosphate => D-glycero-beta-D-manno-Heptose 1,7-bisphosphate. ATP + D-glycero-beta-D-manno-Heptose 7-phosphate <=> ADP + D-glycero-beta-D-manno-Heptose 1,7-bisphosphate (R05646, EC 2.7.1.167). Catalysed by D-glycero-beta-D-manno-heptose-7-phosphate kinase: rfaE (RALTA_A0784).
(3) D-glycero-beta-D-manno-Heptose 1,7-bisphosphate => D-glycero-beta-D-manno-Heptose 1-phosphate. D-glycero-beta-D-manno-Heptose 1,7-bisphosphate + H2O <=> D-glycero-beta-D-manno-Heptose 1-phosphate + Orthophosphate (R05647, EC 3.1.3.82). Catalysed by D-glycero-D-manno-heptose 1,7-bisphosphate phosphatase: gmhB2 (RALTA_A0476), gmhB1 (RALTA_A0586).
(4) D-glycero-beta-D-manno-Heptose 1-phosphate => ADP-D-glycero-beta-D-manno-heptose. ATP + D-glycero-beta-D-manno-Heptose 1-phosphate <=> Diphosphate + ADP-D-glycero-beta-D-manno-heptose (R05644, EC 2.7.7.70). Catalysed by D-glycero-beta-D-manno-heptose 1-phosphate adenylyltransferase: aut (RALTA_A0080).
(5) ADP-D-glycero-beta-D-manno-heptose <=> ADP-L-glycero-beta-D-manno-heptose (R05176, EC 5.1.3.20). Catalysed by ADP-L-glycero-D-manno-heptose 6-epimerase: rfaD (RALTA_A0785).

GDP-D-Rha4N biosynthesis, Fru-6P => GDP-D-Rha4N (module M01006, complete in this genome):
(1) D-Fructose 6-phosphate <=> D-Mannose 6-phosphate. D-Mannose 6-phosphate <=> D-Fructose 6-phosphate (R00772, EC 5.3.1.8). Catalysed by mannose-1-phosphate guanylyltransferase / mannose-6-phosphate isomerase: manC (RALTA_B0020), cpsB (RALTA_B1928).
(2) D-Mannose 6-phosphate <=> D-Mannose 1-phosphate (R01818, EC 5.4.2.8). Catalysed by phosphomannomutase / phosphoglucomutase: cpsG (RALTA_A2364).
(3) D-Mannose 1-phosphate => GDP-mannose. GTP + D-Mannose 1-phosphate <=> Diphosphate + GDP-mannose (R00885, EC 2.7.7.13). Catalysed by mannose-1-phosphate guanylyltransferase / mannose-6-phosphate isomerase: manC, cpsB.
(4) GDP-mannose => GDP-4-dehydro-6-deoxy-D-mannose. GDP-mannose <=> GDP-4-dehydro-6-deoxy-D-mannose + H2O (R00888, EC 4.2.1.47). Catalysed by GDPmannose 4,6-dehydratase: gmd (RALTA_B0041).
(5) GDP-4-dehydro-6-deoxy-D-mannose => GDP-4-amino-4,6-dideoxy-alpha-D-mannose. GDP-4-amino-4,6-dideoxy-alpha-D-mannose + 2-Oxoglutarate <=> GDP-4-dehydro-6-deoxy-D-mannose + L-Glutamate (R10460, EC 2.6.1.102). Catalysed by perosamine synthetase: RALTA_A2371, RALTA_A2372.

dTDP-L-Rha biosynthesis, Glc-1P => dTDP-L-Rha (module M00793, complete in this genome):
(1) D-Glucose 1-phosphate => dTDP-glucose. dTTP + D-Glucose 1-phosphate <=> Diphosphate + dTDP-glucose (R02328, EC 2.7.7.24). Catalysed by glucose-1-phosphate thymidylyltransferase: rfbA (RALTA_A2388).
(2) dTDP-glucose => dTDP-4-oxo-6-deoxy-D-glucose. dTDP-glucose <=> dTDP-4-oxo-6-deoxy-D-glucose + H2O (R06513, EC 4.2.1.46). Catalysed by dTDP-glucose 4,6-dehydratase: rfbB (RALTA_A2390).
(3) dTDP-4-oxo-6-deoxy-D-glucose <=> dTDP-4-dehydro-beta-L-rhamnose (R06514, EC 5.1.3.13). Catalysed by dTDP-4-dehydrorhamnose 3,5-epimerase: rfbC (RALTA_A2387), RALTA_B2139.
(4) dTDP-4-dehydro-beta-L-rhamnose => dTDP-L-rhamnose. dTDP-L-rhamnose + NADP+ <=> dTDP-4-dehydro-beta-L-rhamnose + NADPH + H+ (R02777, EC 1.1.1.133). Catalysed by dTDP-4-dehydrorhamnose reductase: rfbD (RALTA_A2389).

UDP-MurNAc biosynthesis, anhMurNAc => UDP-MurNAc (module M00996, complete in this genome):
(1) 1,6-Anhydro-N-acetyl-beta-muramate => N-Acetylmuramic acid 6-phosphate. ATP + 1,6-Anhydro-N-acetyl-beta-muramate + H2O <=> ADP + N-Acetylmuramic acid 6-phosphate (R12755, EC 2.7.1.170). Catalysed by anhydro-N-acetylmuramic acid kinase: RALTA_A0444.
(2) N-Acetylmuramic acid 6-phosphate => N-Acetylmuramate. N-Acetylmuramic acid 6-phosphate + H2O <=> N-Acetylmuramate + Orthophosphate (R11785, EC 3.1.3.105). Catalysed by N-acetyl-D-muramate 6-phosphate phosphatase: RALTA_A0767.
(3) N-Acetylmuramate => N-Acetylmuramic acid alpha-1-phosphate. N-Acetylmuramate + ATP <=> N-Acetylmuramic acid alpha-1-phosphate + ADP (R11024, EC 2.7.1.221). Catalysed by N-acetylmuramate 1-kinase: RALTA_A0466.
(4) N-Acetylmuramic acid alpha-1-phosphate => UDP-N-acetylmuramate. N-Acetylmuramic acid alpha-1-phosphate + UTP <=> UDP-N-acetylmuramate + Diphosphate (R11025, EC 2.7.7.99). Catalysed by N-acetyl-alpha-D-muramate 1-phosphate uridylyltransferase: RALTA_A0463.

UDP-Glc biosynthesis, Glc => UDP-Glc (module M00549, complete in this genome):
(1) alpha-D-Glucose => alpha-D-Glucose 6-phosphate. ATP + alpha-D-Glucose <=> ADP + alpha-D-Glucose 6-phosphate (R01786, EC 2.7.1.2). Catalysed by glucokinase: glk (RALTA_B2294).
(2) alpha-D-Glucose 6-phosphate => D-Glucose 1-phosphate. D-Glucose 1-phosphate <=> alpha-D-Glucose 6-phosphate (R00959, EC 5.4.2.2). Catalysed by phosphomannomutase / phosphoglucomutase: cpsG.
(3) D-Glucose 1-phosphate => UDP-glucose. UTP + D-Glucose 1-phosphate <=> Diphosphate + UDP-glucose (R00289, EC 2.7.7.9). Catalysed by UTP--glucose-1-phosphate uridylyltransferase: galU2 (RALTA_A1643), galU1 (RALTA_A2251).

CDP-Abe biosynthesis, Glc-1P => CDP-Abe (module M01030, partly present):
(1) D-Glucose 1-phosphate => CDP-glucose. CTP + D-Glucose 1-phosphate <=> Diphosphate + CDP-glucose (R00956, EC 2.7.7.33). Catalysed by glucose-1-phosphate cytidylyltransferase: RALTA_B2136.
(2) CDP-glucose => CDP-4-dehydro-6-deoxy-D-glucose. CDP-glucose <=> CDP-4-dehydro-6-deoxy-D-glucose + H2O (R02426, EC 4.2.1.45). Catalysed by CDP-glucose 4,6-dehydratase: RALTA_B2137.
(3) CDP-4-dehydro-6-deoxy-D-glucose => CDP-4-dehydro-3,6-dideoxy-D-glucose. CDP-4-dehydro-3,6-dideoxy-D-glucose + NAD+ + H2O <=> CDP-4-dehydro-6-deoxy-D-glucose + NADH + H+ (R03391, EC 1.17.1.1). Catalysed by CDP-4-dehydro-6-deoxyglucose reductase, E3: RALTA_A2498, RALTA_B1576. Alternatively: CDP-4-dehydro-3,6-dideoxy-D-glucose + NADP+ + H2O <=> CDP-4-dehydro-6-deoxy-D-glucose + NADPH + H+ (R03392, EC 1.17.1.1). Catalysed by CDP-4-dehydro-6-deoxyglucose reductase, E3: RALTA_A2498, RALTA_B1576.
(4) CDP-4-dehydro-3,6-dideoxy-D-glucose => CDP-abequose. Reaction R08711. No gene is listed for this step.

CMP-KDO biosynthesis, ribulose-5P => CMP-KDO (module M00063, partly present):
(1) D-Ribulose 5-phosphate => D-Arabinose 5-phosphate. D-Arabinose 5-phosphate <=> D-Ribulose 5-phosphate (R01530, EC 5.3.1.13). Catalysed by arabinose-5-phosphate isomerase: kdsD (RALTA_A0335), kpsF (RALTA_B1098).
(2) D-Arabinose 5-phosphate => 3-Deoxy-D-manno-octulosonate 8-phosphate. 3-Deoxy-D-manno-octulosonate 8-phosphate + Orthophosphate <=> Phosphoenolpyruvate + D-Arabinose 5-phosphate + H2O (R03254, EC 2.5.1.55). Catalysed by 2-dehydro-3-deoxyphosphooctonate aldolase (KDO 8-P synthase): kdsA (RALTA_A1166).
(3) 3-Deoxy-D-manno-octulosonate 8-phosphate => 3-Deoxy-D-manno-octulosonate. Reaction R03350. No gene is listed for this step.
(4) 3-Deoxy-D-manno-octulosonate => CMP-3-deoxy-D-manno-octulosonate. CTP + 3-Deoxy-D-manno-octulosonate <=> Diphosphate + CMP-3-deoxy-D-manno-octulosonate (R03351, EC 2.7.7.38). Catalysed by 3-deoxy-manno-octulosonate cytidylyltransferase (CMP-KDO synthetase): kdsB (RALTA_A0560).

GDP-DDmanHep biosynthesis, sedoheptulose-7P => GDP-DDmanHep (module M01028, partly present):
(1) Sedoheptulose 7-phosphate <=> D-glycero-alpha-D-manno-Heptose 7-phosphate (R09769, EC 5.3.1.28). Catalysed by D-sedoheptulose 7-phosphate isomerase: diaA.
(2) D-glycero-alpha-D-manno-Heptose 7-phosphate => D-glycero-alpha-D-manno-Heptose 1,7-bisphosphate. Reaction R09770. No gene is listed for this step.
(3) D-glycero-alpha-D-manno-Heptose 1,7-bisphosphate => D-glycero-alpha-D-manno-Heptose 1-phosphate. D-glycero-alpha-D-manno-Heptose 1,7-bisphosphate + H2O <=> D-glycero-alpha-D-manno-Heptose 1-phosphate + Orthophosphate (R09771, EC 3.1.3.83). Catalysed by D-glycero-D-manno-heptose 1,7-bisphosphate phosphatase: gmhB2, gmhB1.
(4) D-glycero-alpha-D-manno-Heptose 1-phosphate => GDP-D-glycero-alpha-D-manno-heptose. Reaction R09772. No gene is listed for this step.

UDP-Xyl/L-Ara biosynthesis, UDP-Glc => UDP-Xyl => UDP-L-Ala (module M00997, partly present):
(1) UDP-glucose => UDP-glucuronate. UDP-glucose + H2O + 2 NAD+ <=> UDP-glucuronate + 2 NADH + 2 H+ (R00286, EC 1.1.1.22). Catalysed by UDPglucose 6-dehydrogenase: ugd (RALTA_A0783).
(2) UDP-glucuronate => UDP-D-xylose. UDP-glucuronate <=> UDP-D-xylose + CO2 (R01384, EC 4.1.1.35). Catalysed by UDP-glucuronate decarboxylase: RALTA_A0582.
(3) UDP-D-xylose <=> UDP-L-arabinose. Reaction R01473. No gene is listed for this step.

Further reactions:
* UDP-N-acetyl-alpha-D-glucosamine => UDP-2-acetamido-2,6-dideoxy-beta-L-arabino-hexos-4-ulose. UDP-N-acetyl-alpha-D-glucosamine <=> UDP-2-acetamido-2,6-dideoxy-beta-L-arabino-hexos-4-ulose + H2O (R09697, EC 4.2.1.115). Catalysed by UDP-N-acetylglucosamine 4,6-dehydratase: RALTA_A2374.
* GDP-4-dehydro-6-deoxy-D-mannose => GDP-L-fucose. GDP-L-fucose + NADP+ <=> GDP-4-dehydro-6-deoxy-D-mannose + NADPH + H+ (R05692, EC 1.1.1.271). Catalysed by GDP-L-fucose synthase: fcl (RALTA_B0040).
* UDP-glucose <=> UDP-alpha-D-galactose (R00291, EC 5.1.3.2). Catalysed by UDP-glucose 4-epimerase: galE (RALTA_B0236).
* alpha-D-Glucose 6-phosphate <=> D-Fructose 6-phosphate (R13199, EC 5.3.1.9). Catalysed by glucose-6-phosphate isomerase: pgi (RALTA_A1441).
* N-Acetyl-D-glucosamine => N-Acetyl-alpha-D-glucosamine 1-phosphate. N-Acetyl-D-glucosamine + ATP <=> N-Acetyl-alpha-D-glucosamine 1-phosphate + ADP (R08968, EC 2.7.1.162, 2.7.1.-). Catalysed by N-acetylmuramate 1-kinase: RALTA_A0466.

Modules complete in this genome:
* ADP-LDmanHep biosynthesis, sedoheptulose-7P => ADP-LDmanHep (M00064)
* UDP-Glc biosynthesis, Glc => UDP-Glc (M00549)
* dTDP-L-Rha biosynthesis, Glc-1P => dTDP-L-Rha (M00793)
* UDP-GlcNAc biosynthesis, prokaryotes, Fru-6P => UDP-GlcNAc (M00909)
* UDP-MurNAc biosynthesis, Fru-6P => UDP-MurNAc (M00995)
* GDP-L-Fuc biosynthesis, GDP-Man => GDP-L-Fuc (M01016)
* GDP-D-Rha4N biosynthesis, Fru-6P => GDP-D-Rha4N (M01006)
* UDP-MurNAc biosynthesis, anhMurNAc => UDP-MurNAc (M00996)
* GDP-Man biosynthesis, Fru-6P => GDP-Man (M01000)
